Taurine and hypotaurine metabolism in Obesumbacterium proteus
Subsystem of KBase model GCF_001586165.1, a genome-scale metabolic model of Obesumbacterium proteus. It holds 3 reactions and 4 genes.
The model file names no subsystems; reactions are grouped by the subsystem or pathway that their identifiers have in BiGG, VMH, KEGG or MetaCyc, so a group may be only a fragment of its pathway.

reaction | equation | compartment | EC | gene rule | PMID
rxn00225_c0: ATP:acetate phosphotransferase | ATP + Acetate ⇌ ADP + Acetylphosphate | cytosol | 2.7.2.1, 2.7.2.15 | DSM2777_RS04090 | -
rxn00173_c0: acetyl-CoA:phosphate acetyltransferase | Phosphate + Acetyl-CoA ⇌ CoA + Acetylphosphate | cytosol | 2.3.1.8 | DSM2777_RS18135 and DSM2777_RS09440 | -
rxn03630_c0: Taurine, 2-oxoglutarate:O2 oxidoreductase (sulfite-forming) | O2 + 2-Oxoglutarate + Taurine → CO2 + Succinate + Sulfite + Aminoacetaldehyde | cytosol | 1.14.11.17 | DSM2777_RS05045 | -

Genes: DSM2777_RS04090, DSM2777_RS18135, DSM2777_RS09440, DSM2777_RS05045